Nitrogen metabolism - Bifidobacterium longum subsp. longum F8
KEGG pathway blg00910
Organism: Bifidobacterium longum subsp. longum F8 (Prokaryotes > Bacteria > Actinomycetota > Bifidobacterium)
Genes are placed on KEGG's reference pathway by orthology. The organism may not use every step.
Class: Metabolism > Energy metabolism

Reactions
- Ammonia => L-Glutamine. ATP + L-Glutamate + Ammonia <=> ADP + Orthophosphate + L-Glutamine (R00253, EC 6.3.1.2). Catalysed by glutamine synthetase: BIL_06630.
- L-Glutamate <=> Ammonia. L-Glutamate + NADP+ + H2O <=> 2-Oxoglutarate + Ammonia + NADPH + H+ (R00248, EC 1.4.1.13, 1.4.1.4). Catalysed by glutamate dehydrogenase (NADP+): BIL_19450; glutamate synthase (NADPH) small chain: BIL_10500.
- L-Glutamine => L-Glutamate. 2 L-Glutamate + NADP+ <=> L-Glutamine + 2-Oxoglutarate + NADPH + H+ (R00114, EC 1.4.1.13). Catalysed by glutamate synthase (NADPH) small chain: BIL_10500.
- CO2 => HCO3-. HCO3- + H+ <=> CO2 + H2O (R10092, EC 4.2.1.1). Catalysed by carbonic anhydrase: BIL_19280.
